Fischerella-sp-NIES-3754 (paromita98/RECONSTRUCTION-OF-GENOME-SCALE-METABOLIC-MODEL): sucrose biosynthesis III
Organism: an organism or community that the file does not name
7 reactions and 2 genes.

reaction | equation | compartment | EC | gene rule | PMID
rxn00558_c0: D-glucose-6-phosphate aldose-ketose-isomerase | D-glucose-6-phosphate <=> D-fructose-6-phosphate | cytosol | 5.3.1.9 | NZ_AP017305_1_88318_89850 | -
rxn00553_c0: UDPglucose:D-fructose-6-phosphate 2-alpha-D-glucosyltransferase | UDP-glucose + D-fructose-6-phosphate => UDP + 6-Phosphosucrose | cytosol | 2.4.1.14 | - | -
rxn00578_c0: sucrose-6F-phosphate phosphohydrolase | H2O + 6-Phosphosucrose => Phosphate + Sucrose | cytosol | 3.1.3.24 | NZ_AP017305_1_1425253_1425735 | -
rxn15062_c0: UDP-glucose:D-fructose-6-phosphate 2-alpha-D-glucosyltransferase | UDP-glucose + 6-O-phosphonato-beta-D-fructofuranose <=> UDP + 6-Phosphosucrose | cytosol | 2.4.1.14 | - | -
rxn02380_c0: beta-D-Glucose 6-phosphate ketol-isomerase | beta-D-Glucose 6-phosphate <=> D-fructose-6-phosphate | cytosol | 5.3.1.9 | NZ_AP017305_1_88318_89850 | -
rxn01977_c0: alpha-D-Glucose 6-phosphate ketol-isomerase | D-glucose-6-phosphate <=> beta-D-Glucose 6-phosphate | cytosol | 5.3.1.9 | NZ_AP017305_1_88318_89850 | -
rxn15364_c0: alpha-D-Glucose 6-phosphate ketol-isomerase | 6-O-phosphonato-alpha-D-glucopyranose <=> 6-O-phosphonato-beta-D-fructofuranose | cytosol | 5.3.1.9 | NZ_AP017305_1_88318_89850 | -

Genes: NZ_AP017305_1_88318_89850, NZ_AP017305_1_1425253_1425735